Metabolic pathways - Pseudomonas brassicacearum DF41 (part 9 of 10)
KEGG pathway pbc01100
Organism: Pseudomonas brassicacearum DF41 (Prokaryotes > Bacteria > other Gammaproteobacteria > Pseudomonas)
Derived from the reference map by orthology, which does not show that the pathway is active here.

## Further reactions
- dCDP <=> dCMP. ATP + dCMP <=> ADP + dCDP (R01665, EC 2.7.4.25). Catalysed by CMP/dCMP kinase: CD58_08665.
- 4-Methyl-2-oxopentanoate <=> L-Leucine. L-Leucine + H2O + NAD+ <=> 4-Methyl-2-oxopentanoate + Ammonia + NADH + H+ (R01088, EC 1.4.1.9). Catalysed by leucine dehydrogenase: CD58_04900.
- Links Enzyme N6-(lipoyl)lysine + 4-Methyl-2-oxopentanoate and [Dihydrolipoyllysine-residue (2-methylpropanoyl)transferase] S-(3-methylbutanoyl)dihydrolipoyllysine. 4-Methyl-2-oxopentanoate + Enzyme N6-(lipoyl)lysine <=> [Dihydrolipoyllysine-residue (2-methylpropanoyl)transferase] S-(3-methylbutanoyl)dihydrolipoyllysine + CO2 (R01702, EC 1.2.4.4). Catalysed by 2-oxoisovalerate dehydrogenase E1 component subunit alpha: CD58_12200; 2-oxoisovalerate dehydrogenase E1 component subunit beta: CD58_12195.
- GDP-mannose <=> GDP-D-mannuronate. GDP-mannose + H2O + 2 NAD+ <=> GDP-D-mannuronate + 2 NADH + 2 H+ (R00880, EC 1.1.1.132). Catalysed by GDP-mannose 6-dehydrogenase: CD58_24305.
- GDP-D-mannuronate <=> (beta-D-Mannuronate)n. GDP-D-mannuronate + (beta-D-Mannuronate)n <=> (beta-D-Mannuronate)n + GDP (R08692, EC 2.4.1.33). Catalysed by mannuronan synthase: CD58_24310; mannuronan synthase: CD58_24315.
- (beta-D-Mannuronate)n <=> (Alginate)n (R08693, EC 5.1.3.37). Catalysed by mannuronan 5-epimerase: CD58_24330.
- (Alginate)n <=> Oligouronide with 4-deoxy-alpha-L-erythro-hex-4-enopyranuronosyl group (R03706, EC 4.2.2.3). Catalysed by poly(beta-D-mannuronate) lyase: algL (CD58_24340).
- L-Alanine <=> D-Alanine (R00401, EC 5.1.1.1). Catalysed by alanine racemase: alr (CD58_28795).
- Formate <=> CO2. Formate + NAD+ <=> H+ + CO2 + NADH (R00519, EC 1.17.1.9). Catalysed by formate dehydrogenase major subunit: CD58_16455; formate dehydrogenase iron-sulfur subunit: CD58_16460; formate dehydrogenase subunit delta: CD58_16450; formate dehydrogenase subunit gamma: CD58_16465.
- L-Citrulline <=> L-Arginine. L-Arginine + H2O <=> L-Citrulline + Ammonia (R00552, EC 3.5.3.6). Catalysed by arginine deiminase: CD58_06770.
- 4-Guanidinobutanamide <=> 4-Guanidinobutanoate. 4-Guanidinobutanamide + H2O <=> 4-Guanidinobutanoate + Ammonia (R03180, EC 3.5.1.4). Catalysed by amidase: CD58_13325, CD58_16620, CD58_16885, CD58_23425.
- 4-Guanidinobutanoate <=> 4-Aminobutanoate. 4-Guanidinobutanoate + H2O <=> 4-Aminobutanoate + Urea (R01990, EC 3.5.3.7). Catalysed by guanidinobutyrase: CD58_07970.
- 4-Guanidinobutanal <=> 4-Guanidinobutanoate. 4-Guanidinobutanal + NAD+ + H2O <=> 4-Guanidinobutanoate + NADH + H+ (R03177, EC 1.2.1.54). Catalysed by 4-guanidinobutyraldehyde dehydrogenase / NAD-dependent aldehyde dehydrogenase: CD58_28845.
- L-Arginine <=> 5-Guanidino-2-oxopentanoate. L-Arginine + Pyruvate <=> 5-Guanidino-2-oxopentanoate + L-Alanine (R08197, EC 2.6.1.84). Catalysed by arginine:pyruvate transaminase: CD58_12060.
- L-Arginine <=> Octopine. Octopine + H2O + Acceptor <=> L-Arginine + Pyruvate + Reduced acceptor (R12707). Catalysed by octopine oxidase subunit A: CD58_17740; octopine oxidase subunit B: CD58_17750.
- Indole <=> L-Tryptophan. L-Serine + Indole <=> L-Tryptophan + H2O (R00674, EC 4.2.1.20). Catalysed by tryptophan synthase alpha chain: trpA; tryptophan synthase beta chain: CD58_00640.
- 3-Dehydroshikimate <=> Shikimate. Shikimate + NAD+ <=> 3-Dehydroshikimate + NADH + H+ (R06847, EC 1.1.1.24). Catalysed by quinate/shikimate dehydrogenase (NAD+): CD58_25700.
- Pyridoxal phosphate <=> Pyridoxamine phosphate. Pyridoxamine phosphate + H2O + Oxygen <=> Pyridoxal phosphate + Ammonia + Hydrogen peroxide (R00277, EC 1.4.3.5). Catalysed by pyridoxamine 5'-phosphate oxidase: CD58_06610, CD58_13110.
- Pyridoxamine phosphate <=> Pyridoxamine. ATP + Pyridoxamine <=> ADP + Pyridoxamine phosphate (R02493, EC 2.7.1.35). Catalysed by pyridoxine kinase: CD58_29560.
- D-Gluconic acid <=> D-Glucono-1,5-lactone. D-Glucono-1,5-lactone + H2O <=> D-Gluconic acid (R01519, EC 3.1.1.17). Catalysed by gluconolactonase: CD58_11315.
- D-Glucono-1,5-lactone <=> D-Glucose. D-Glucose + Quinone <=> D-Glucono-1,5-lactone + Hydroquinone (R00305, EC 1.1.5.9). Catalysed by glucose dehydrogenase: CD58_00820.
- D-Glucono-1,5-lactone <=> beta-D-Glucose. beta-D-Glucose + NAD+ <=> D-Glucono-1,5-lactone + NADH + H+ (R01520, EC 1.1.1.47). Catalysed by glucose 1-dehydrogenase: CD58_20695.
- D-Glucono-1,5-lactone <=> beta-D-Glucose. beta-D-Glucose + NADP+ <=> D-Glucono-1,5-lactone + NADPH + H+ (R01521, EC 1.1.1.47). Catalysed by glucose 1-dehydrogenase: CD58_20695.
- D-Glucono-1,5-lactone <=> D-Glucose. D-Glucose + Ubiquinone <=> D-Glucono-1,5-lactone + Ubiquinol (R06620, EC 1.1.5.2). Catalysed by quinoprotein glucose dehydrogenase: CD58_24005.
- D-Gluconic acid <=> 6-Phospho-D-gluconate. ATP + D-Gluconic acid <=> ADP + 6-Phospho-D-gluconate (R01737, EC 2.7.1.12). Catalysed by gluconokinase: CD58_06960.
- O-Phospho-L-serine <=> L-Cysteine. O-Phospho-L-serine + Hydrogen sulfide <=> L-Cysteine + Orthophosphate (R07274, EC 2.5.1.47). Catalysed by cysteine synthase: CD58_06640, CD58_07775.
- Tryptamine <=> Indole-3-acetaldehyde. Tryptamine + H2O + Oxygen <=> Indole-3-acetaldehyde + Ammonia + Hydrogen peroxide (R02173, EC 1.4.3.4). Catalysed by monoamine oxidase: CD58_27760.
- 3-Hydroxy-9,10-secoandrosta-1,3,5(10)-triene-9,17-dione <=> 3,4-Dihydroxy-9,10-secoandrosta-1,3,5(10)-triene-9,17-dione. 3-Hydroxy-9,10-secoandrosta-1,3,5(10)-triene-9,17-dione + Reduced FMN + Oxygen <=> 3,4-Dihydroxy-9,10-secoandrosta-1,3,5(10)-triene-9,17-dione + FMN + H2O (R09819, EC 1.14.14.12). Catalysed by 3-hydroxy-9,10-secoandrosta-1,3,5(10)-triene-9,17-dione monooxygenase reductase component: CD58_15730.
- Thymine <=> Thymidine. Thymidine + Orthophosphate <=> Thymine + 2-Deoxy-D-ribose 1-phosphate (R01570, EC 2.4.2.2). Catalysed by purine/pyrimidine-nucleoside phosphorylase: CD58_09210.
- dTTP <=> dTMP. dTTP + H2O <=> dTMP + Diphosphate (R11323, EC 3.6.1.9, 3.6.1.-). Catalysed by nucleoside triphosphate diphosphatase: CD58_22490; nucleoside triphosphate pyrophosphatase: CD58_04525.
- dTMP <=> Thymine. dTMP + H2O <=> Thymine + 2-Deoxy-D-ribose 1-phosphate (R12956, EC 3.2.2.10). Catalysed by pyrimidine/purine-5'-nucleotide nucleosidase: CD58_11855.
- Thymidine <=> dTMP. dTMP + H2O <=> Thymidine + Orthophosphate (R01569, EC 3.1.3.5). Catalysed by 5'-nucleotidase: CD58_08950; 5'/3'-nucleotidase: CD58_06195.
- 7,8-Diaminononanoate <=> 8-Amino-7-(carboxyamino)nonanoate. 7,8-Diaminononanoate + CO2 <=> 8-Amino-7-(carboxyamino)nonanoate (R12933, EC 6.3.3.3). Catalysed by dethiobiotin synthetase: CD58_27170.
- 3-Hydroxypimeloyl-CoA <=> 3-Oxopimeloyl-CoA. 3-Hydroxypimeloyl-CoA + NAD+ <=> 3-Oxopimeloyl-CoA + NADH + H+ (R05305, EC 1.1.1.35). Catalysed by 3-hydroxyacyl-CoA dehydrogenase / enoyl-CoA hydratase / 3-hydroxybutyryl-CoA epimerase: CD58_21140; 3-hydroxyacyl-CoA dehydrogenase / enoyl-CoA hydratase / 3-hydroxybutyryl-CoA epimerase / enoyl-CoA isomerase: fadB; 3-hydroxyacyl-CoA dehydrogenase: CD58_01370.
- 3-Oxopimeloyl-CoA <=> Glutaryl-CoA. 3-Oxopimeloyl-CoA + CoA <=> Glutaryl-CoA + Acetyl-CoA (R05586, EC 2.3.1.16). Catalysed by acetyl-CoA acyltransferase: CD58_08555, fadA.
- Biotin <=> Biotinyl-5'-AMP. ATP + Biotin <=> Diphosphate + Biotinyl-5'-AMP (R01074, EC 6.3.4.15). Catalysed by BirA family transcriptional regulator, biotin operon repressor / biotin---[acetyl-CoA-carboxylase] ligase: CD58_26775.
- Biotinyl-5'-AMP <=> Holo-[carboxylase]. Biotinyl-5'-AMP + Apo-[carboxylase] <=> AMP + Holo-[carboxylase] (R05145, EC 6.3.4.15). Catalysed by BirA family transcriptional regulator, biotin operon repressor / biotin---[acetyl-CoA-carboxylase] ligase: CD58_26775.
- (S)-Allantoin <=> (R)(-)-Allantoin (R03925, EC 5.1.99.3). Catalysed by allantoin racemase: CD58_20940.
- (S)-Ureidoglycolate <=> Urea. (S)-Ureidoglycolate <=> Glyoxylate + Urea (R00776, EC 4.3.2.3). Catalysed by ureidoglycolate lyase: CD58_22105.
- Urea <=> Urea-1-carboxylate. ATP + Urea + HCO3- <=> ADP + Orthophosphate + Urea-1-carboxylate (R00774, EC 6.3.4.6). Catalysed by urea/guanidine carboxylase: CD58_07400.
- Urea-1-carboxylate <=> CO2. Urea-1-carboxylate + H2O <=> 2 CO2 + 2 Ammonia (R00005, EC 3.5.1.54). Catalysed by allophanate hydrolase: CD58_07395.
- Urea <=> HCO3-. Urea + 2 H2O <=> HCO3- + 2 Ammonia (R13420, EC 3.5.1.5). Catalysed by urease subunit alpha: ureC (CD58_03100); urease subunit beta: ureB (CD58_03105); urease subunit gamma: ureA (CD58_03120).
- HCO3- <=> CO2. HCO3- + H+ <=> CO2 + H2O (R10092, EC 4.2.1.1). Catalysed by carbonic anhydrase: CD58_00550, CD58_24995.
- alpha-Maltose 1-phosphate <=> Amylose. alpha-Maltose 1-phosphate + Amylose(n) <=> Orthophosphate + Amylose(n+2) (R09994, EC 2.4.99.16). Catalysed by starch synthase (maltosyl-transferring): CD58_19905.
- Starch <=> Dextrin. Starch <=> Dextrin + Maltose (R02112, EC 3.2.1.1). Catalysed by maltose alpha-D-glucosyltransferase / alpha-amylase: CD58_19900.
- Maltodextrin <=> Maltose. Maltodextrin + H2O <=> Maltose (R11262, EC 3.2.1.1). Catalysed by maltose alpha-D-glucosyltransferase / alpha-amylase: CD58_19900.
- Maltose <=> alpha,alpha-Trehalose (R01557, EC 5.4.99.16). Catalysed by maltose alpha-D-glucosyltransferase / alpha-amylase: CD58_19900.
- S-Adenosyl-L-homocysteine <=> S-Inosyl-L-homocysteine. S-Adenosyl-L-homocysteine + H2O <=> S-Inosyl-L-homocysteine + Ammonia (R00193, EC 3.5.4.28). Catalysed by 5-methylthioadenosine/S-adenosylhomocysteine deaminase: CD58_08630.
- Tetrahydrobiopterin <=> 4a-Hydroxytetrahydrobiopterin. L-Phenylalanine + Tetrahydrobiopterin + Oxygen <=> L-Tyrosine + 4a-Hydroxytetrahydrobiopterin (R07211, EC 1.14.16.1). Catalysed by phenylalanine-4-hydroxylase: phhA.
- 4a-Hydroxytetrahydrobiopterin <=> Dihydrobiopterin. 4a-Hydroxytetrahydrobiopterin <=> Dihydrobiopterin + H2O (R04734, EC 4.2.1.96). Catalysed by 4a-hydroxytetrahydrobiopterin dehydratase: phhB (CD58_08090).
- Tetrahydrobiopterin <=> 7,8-Dihydrobiopterin. Tetrahydrobiopterin + NADP+ <=> 7,8-Dihydrobiopterin + NADPH + H+ (R11765, EC 1.5.1.3). Catalysed by dihydrofolate reductase: CD58_28145.
- O-Acetyl-L-serine <=> S-Sulfo-L-cysteine. O-Acetyl-L-serine + Thiosulfate <=> S-Sulfo-L-cysteine + Acetate (R03132, EC 2.5.1.144). Catalysed by S-sulfo-L-cysteine synthase (O-acetyl-L-serine-dependent): CD58_22505.
- Naringenin <=> Naringenin 7-O-beta-D-glucoside. Naringenin 7-O-beta-D-glucoside + H2O <=> Naringenin + beta-D-Glucose (R13081, EC 3.2.1.21). Catalysed by beta-glucosidase: CD58_07240.
- Tyramine <=> 4-Hydroxyphenylacetaldehyde. Tyramine + H2O + Oxygen <=> 4-Hydroxyphenylacetaldehyde + Ammonia + Hydrogen peroxide (R02382, EC 1.4.3.4). Catalysed by monoamine oxidase: CD58_27760.
- (S)-4-Hydroxymandelonitrile <=> Dhurrin. Dhurrin + H2O <=> (S)-4-Hydroxymandelonitrile + beta-D-Glucose (R10035, EC 3.2.1.21). Catalysed by beta-glucosidase: CD58_07240.
- Reduced FMN <=> FMN. Reduced FMN + NADP+ <=> FMN + NADPH + H+ (R05706, EC 1.5.1.38). Catalysed by FMN reductase: CD58_16340, CD58_28280.
- Reduced FMN <=> Dimethylbenzimidazole. Reduced FMN + Oxygen <=> Dimethylbenzimidazole + D-Erythrose 4-phosphate + H2O (R09083, EC 1.13.11.79). Catalysed by 5,6-dimethylbenzimidazole synthase: CD58_22415.
- Reduced FMN <=> Prenylated FMNH2. Dimethylallyl phosphate + Reduced FMN <=> Prenylated FMNH2 + Orthophosphate (R11225, EC 2.5.1.129). Catalysed by flavin prenyltransferase: CD58_26055.
- 2-Hydroxyhepta-2,4-dienedioate <=> 2,4-Dihydroxyhept-2-enedioate. 2-Hydroxyhepta-2,4-dienedioate + H2O <=> 2,4-Dihydroxyhept-2-enedioate (R06897, EC 4.2.1.-). Catalysed by 2-oxo-hept-3-ene-1,7-dioate hydratase: CD58_13820.
- 2-Oxohept-3-enedioate <=> 2,4-Dihydroxyhept-2-enedioate. 2-Oxohept-3-enedioate + H2O <=> 2,4-Dihydroxyhept-2-enedioate (R04132, EC 4.2.1.-). Catalysed by 2-oxo-hept-3-ene-1,7-dioate hydratase: CD58_13820.
- Formaldehyde <=> Formate. Formaldehyde + NAD+ + H2O <=> Formate + NADH + H+ (R00604, EC 1.2.1.46). Catalysed by glutathione-independent formaldehyde dehydrogenase: CD58_27340.
- S-(Hydroxymethyl)glutathione <=> S-Formylglutathione. S-(Hydroxymethyl)glutathione + NAD+ <=> S-Formylglutathione + NADH + H+ (R06983, EC 1.1.1.284). Catalysed by S-(hydroxymethyl)glutathione dehydrogenase / alcohol dehydrogenase: CD58_06175.
- S-Formylglutathione <=> Formate. S-Formylglutathione + H2O <=> Formate + Glutathione (R00527, EC 3.1.2.12). Catalysed by S-formylglutathione hydrolase: CD58_06180.
- D-Galacturonate <=> D-Galactaro-1,5-lactone. D-Galacturonate + NAD+ <=> D-Galactaro-1,5-lactone + NADH + H+ (R10841, EC 1.1.1.203). Catalysed by uronate dehydrogenase: CD58_12245.
- Molybdoenzyme molybdenum cofactor <=> Guanylyl molybdenum cofactor. Molybdoenzyme molybdenum cofactor + GTP <=> Guanylyl molybdenum cofactor + Diphosphate (R11581, EC 2.7.7.77). Catalysed by molybdenum cofactor guanylyltransferase: CD58_09155.
- Molybdoenzyme molybdenum cofactor <=> Cytidylyl molybdenum cofactor. Molybdoenzyme molybdenum cofactor + CTP <=> Cytidylyl molybdenum cofactor + Diphosphate (R11582, EC 2.7.7.76). Catalysed by molybdenum cofactor cytidylyltransferase: CD58_21435.
- Dopamine <=> 3,4-Dihydroxyphenylacetaldehyde. Dopamine + H2O + Oxygen <=> 3,4-Dihydroxyphenylacetaldehyde + Ammonia + Hydrogen peroxide (R04300, EC 1.4.3.4). Catalysed by monoamine oxidase: CD58_27760.
- 3-Methoxytyramine <=> 3-Methoxy-4-hydroxyphenylacetaldehyde. 3-Methoxytyramine + H2O + Oxygen <=> 3-Methoxy-4-hydroxyphenylacetaldehyde + Hydrogen peroxide + Ammonia (R04890, EC 1.4.3.4). Catalysed by monoamine oxidase: CD58_27760.
- 5-Oxoproline <=> L-Glutamate. ATP + 5-Oxoproline + 2 H2O <=> ADP + Orthophosphate + L-Glutamate (R00251, EC 3.5.2.9). Catalysed by 5-oxoprolinase (ATP-hydrolysing) subunit A: CD58_07735; 5-oxoprolinase (ATP-hydrolysing) subunit B: CD58_07740; 5-oxoprolinase (ATP-hydrolysing) subunit C: CD58_07745.
- Propanoate <=> Propanoyl-CoA. ATP + Propanoate + CoA <=> AMP + Diphosphate + Propanoyl-CoA (R00925, EC 6.2.1.1). Catalysed by acetyl-CoA synthetase: CD58_14575, CD58_22860, CD58_25235.
- myo-Inositol 4-phosphate <=> myo-Inositol. myo-Inositol 4-phosphate + H2O <=> myo-Inositol + Orthophosphate (R01186, EC 3.1.3.25). Catalysed by myo-inositol-1(or 4)-monophosphatase: CD58_05395.
- Agmatine <=> N-Carbamoylputrescine. Agmatine + H2O <=> N-Carbamoylputrescine + Ammonia (R01416, EC 3.5.3.12). Catalysed by agmatine deiminase: CD58_01460.
- 4-Aminobutyraldehyde <=> 4-Aminobutanoate. 4-Aminobutyraldehyde + NADP+ + H2O <=> 4-Aminobutanoate + NADPH + H+ (R01986, EC 1.2.1.3). Catalysed by aldehyde dehydrogenase (NAD+): CD58_10870, CD58_11455, CD58_18735.
- 4-Aminobutyraldehyde <=> 4-Aminobutanoate. 4-Aminobutyraldehyde + NAD+ + H2O <=> 4-Aminobutanoate + NADH + H+ (R02549, EC 1.2.1.19, 1.2.1.3, 1.2.1.-). Catalysed by aldehyde dehydrogenase (NAD+): CD58_10870, CD58_11455, CD58_18735; aminobutyraldehyde dehydrogenase: CD58_05780; 4-guanidinobutyraldehyde dehydrogenase / NAD-dependent aldehyde dehydrogenase: CD58_28845.
- Putrescine <=> 4-Aminobutyraldehyde. Putrescine + 2-Oxoglutarate <=> 4-Aminobutyraldehyde + L-Glutamate (R01155, EC 2.6.1.82). Catalysed by putrescine aminotransferase: CD58_23430.
- Putrescine <=> 4-Aminobutyraldehyde. Putrescine + Pyruvate <=> 4-Aminobutyraldehyde + L-Alanine (R08714, EC 2.6.1.113). Catalysed by putrescine---pyruvate transaminase: CD58_17365, CD58_28230.
- L-Noradrenaline <=> 3,4-Dihydroxymandelaldehyde. L-Noradrenaline + H2O + Oxygen <=> 3,4-Dihydroxymandelaldehyde + Ammonia + Hydrogen peroxide (R02532, EC 1.4.3.4). Catalysed by monoamine oxidase: CD58_27760.
- 3,4-Dihydroxymandelaldehyde <=> L-Adrenaline. L-Adrenaline + H2O + Oxygen <=> 3,4-Dihydroxymandelaldehyde + Methylamine + Hydrogen peroxide (R02919, EC 1.4.3.4). Catalysed by monoamine oxidase: CD58_27760.
- L-Metanephrine <=> 3-Methoxy-4-hydroxyphenylglycolaldehyde. L-Metanephrine + H2O + Oxygen <=> 3-Methoxy-4-hydroxyphenylglycolaldehyde + Hydrogen peroxide + Methylamine (R04894, EC 1.4.3.4). Catalysed by monoamine oxidase: CD58_27760.
- 3,4-Dihydroxymandelaldehyde <=> 3,4-Dihydroxyphenylethyleneglycol. 3,4-Dihydroxyphenylethyleneglycol + NAD+ <=> 3,4-Dihydroxymandelaldehyde + NADH + H+ (R04880, EC 1.1.1.1). Catalysed by S-(hydroxymethyl)glutathione dehydrogenase / alcohol dehydrogenase: CD58_06175; alcohol dehydrogenase, propanol-preferring: CD58_16720; alcohol dehydrogenase: CD58_07280.
- L-Normetanephrine <=> 3-Methoxy-4-hydroxyphenylglycolaldehyde. L-Normetanephrine + H2O + Oxygen <=> 3-Methoxy-4-hydroxyphenylglycolaldehyde + Ammonia + Hydrogen peroxide (R04893, EC 1.4.3.4). Catalysed by monoamine oxidase: CD58_27760.
- Creatinine <=> Creatine. Creatinine + H2O <=> Creatine (R01884, EC 3.5.2.10). Catalysed by creatinine amidohydrolase: CD58_18060.
- Creatinine <=> N-Methylhydantoin. Creatinine + H2O <=> N-Methylhydantoin + Ammonia (R02922, EC 3.5.4.21). Catalysed by cytosine/creatinine deaminase: CD58_09940.
- L-Glutamate 5-semialdehyde <=> L-Glutamate. L-Glutamate 5-semialdehyde + NAD+ + H2O <=> L-Glutamate + NADH + H+ (R00245, EC 1.2.1.88). Catalysed by RHH-type transcriptional regulator, proline utilization regulon repressor / proline dehydrogenase / delta 1-pyrroline-5-carboxylate dehydrogenase: putA.
- 3'-Phosphoadenylyl sulfate <=> Adenylyl sulfate. 3'-Phosphoadenylyl sulfate + H2O <=> Adenylyl sulfate + Orthophosphate (R00508, EC 3.1.3.7). Catalysed by 3'(2'), 5'-bisphosphate nucleotidase: CD58_01415.
- Galactitol <=> D-Tagatose. Galactitol + NAD+ <=> D-Tagatose + NADH + H+ (R02928, EC 1.1.1.16). Catalysed by galactitol 2-dehydrogenase / sorbitol dehydrogenase: CD58_14260.
- D-Galactose <=> D-Galactono-1,4-lactone. D-Galactose + NAD+ <=> D-Galactono-1,4-lactone + NADH + H+ (R01094, EC 1.1.1.48). Catalysed by D-galactose 1-dehydrogenase: CD58_16835.
- D-Galactose <=> D-Galactono-1,4-lactone. D-Galactose + NADP+ <=> D-Galactono-1,4-lactone + NADPH + H+ (R01097, EC 1.1.1.48). Catalysed by D-galactose 1-dehydrogenase: CD58_16835.
- Raffinose <=> Melibiose. Raffinose + H2O <=> Melibiose + D-Fructose (R02410, EC 3.2.1.26). Catalysed by beta-fructofuranosidase: CD58_15220.
- Stachyose <=> D-Gal alpha 1->6D-Gal alpha 1->6D-Glucose. Stachyose + H2O <=> D-Gal alpha 1->6D-Gal alpha 1->6D-Glucose + D-Fructose (R03635, EC 3.2.1.26). Catalysed by beta-fructofuranosidase: CD58_15220.
- sn-Glycerol 3-phosphate <=> Glycerone phosphate. sn-Glycerol 3-phosphate + NAD+ <=> Glycerone phosphate + NADH + H+ (R00842, EC 1.1.1.94). Catalysed by glycerol-3-phosphate dehydrogenase (NAD(P)+): CD58_21745.
- sn-Glycerol 3-phosphate <=> Glycerone phosphate. sn-Glycerol 3-phosphate + NADP+ <=> Glycerone phosphate + NADPH + H+ (R00844, EC 1.1.1.94). Catalysed by glycerol-3-phosphate dehydrogenase (NAD(P)+): CD58_21745.
- sn-Glycerol 3-phosphate <=> Glycerol. ATP + Glycerol <=> ADP + sn-Glycerol 3-phosphate (R00847, EC 2.7.1.30). Catalysed by glycerol kinase: glpK (CD58_23295).
- sn-Glycerol 3-phosphate <=> 1-Acyl-sn-glycerol 3-phosphate. Acyl phosphate + sn-Glycerol 3-phosphate <=> 1-Acyl-sn-glycerol 3-phosphate + Orthophosphate (R12241, EC 2.3.1.275). Catalysed by acyl phosphate:glycerol-3-phosphate acyltransferase: CD58_27035.
- 1,2-Diacyl-sn-glycerol <=> Phosphatidate. ATP + 1,2-Diacyl-sn-glycerol <=> ADP + Phosphatidate (R02240, EC 2.7.1.107). Catalysed by diacylglycerol kinase (ATP): CD58_06375.
- N-Acetyl-D-glucosamine 6-phosphate <=> D-Glucosamine 6-phosphate. N-Acetyl-D-glucosamine 6-phosphate + H2O <=> D-Glucosamine 6-phosphate + Acetate (R02059, EC 3.5.1.25). Catalysed by N-acetylglucosamine-6-phosphate deacetylase: CD58_24065.
- 3-(Methylthio)propanoate <=> 1,2-Dihydroxy-5-(methylthio)pent-1-en-3-one. 1,2-Dihydroxy-5-(methylthio)pent-1-en-3-one + Oxygen <=> 3-(Methylthio)propanoate + Formate + CO (R07363, EC 1.13.11.53). Catalysed by 1,2-dihydroxy-3-keto-5-methylthiopentene dioxygenase: CD58_21995.
- 1-Aminocyclopropane-1-carboxylate <=> 2-Oxobutanoate. 1-Aminocyclopropane-1-carboxylate + H2O <=> 2-Oxobutanoate + Ammonia (R00997, EC 3.5.99.7). Catalysed by 1-aminocyclopropane-1-carboxylate deaminase: CD58_03895.
- Phytic acid <=> D-myo-Inositol 1,2,4,5,6-pentakisphosphate. Phytic acid + H2O <=> D-myo-Inositol 1,2,4,5,6-pentakisphosphate + Orthophosphate (R03371, EC 3.1.3.8). Catalysed by 3-phytase: CD58_14415.
- Ethanolamine <=> Acetaldehyde. Ethanolamine <=> Acetaldehyde + Ammonia (R00749, EC 4.3.1.7). Catalysed by ethanolamine ammonia-lyase large subunit: CD58_26080; ethanolamine ammonia-lyase small subunit: CD58_26085.
- CDP-diacylglycerol <=> Phosphatidylglycerophosphate. CDP-diacylglycerol + sn-Glycerol 3-phosphate <=> CMP + Phosphatidylglycerophosphate (R01801, EC 2.7.8.5). Catalysed by CDP-diacylglycerol---glycerol-3-phosphate 3-phosphatidyltransferase: CD58_19400.
- Phosphatidylglycerophosphate <=> Phosphatidylglycerol. Phosphatidylglycerophosphate + H2O <=> Phosphatidylglycerol + Orthophosphate (R02029, EC 3.1.3.27). Catalysed by phosphatidylglycerophosphatase A: CD58_26370.
- Cardiolipin <=> Phosphatidylglycerol. 2 Phosphatidylglycerol <=> Cardiolipin + Glycerol (R07390, EC 2.7.8.-). Catalysed by cardiolipin synthase A/B: CD58_07235, CD58_26485, CD58_29620.
- Cardiolipin <=> Phosphatidylglycerol. Phosphatidylglycerol + Phosphatidylethanolamine <=> Cardiolipin + Ethanolamine (R11062, EC 2.7.8.-). Catalysed by cardiolipin synthase C: CD58_28835.
- D-Glucose 6-phosphate <=> D-Glucose. ATP + D-Glucose <=> ADP + D-Glucose 6-phosphate (R00299, EC 2.7.1.2). Catalysed by glucokinase: CD58_06800.
- D-Glucose 6-phosphate <=> D-Fructose 6-phosphate (R00771, EC 5.3.1.9). Catalysed by glucose-6-phosphate isomerase: CD58_25230.
- Glutathione <=> Cys-Gly. Glutathione + H2O <=> Cys-Gly + L-Glutamate (R00494, EC 3.4.19.13). Catalysed by gamma-glutamyltranspeptidase / glutathione hydrolase: ggt (CD58_11290), CD58_17280, CD58_24965.
- Cys-Gly <=> Glycine + L-Cysteine. Cys-Gly + H2O <=> L-Cysteine + Glycine (R00899, EC 3.4.11.1, 3.4.11.2). Catalysed by leucyl aminopeptidase: CD58_24145; aminopeptidase N: pepN (CD58_12810).
- Glutathione <=> (5-L-Glutamyl)-L-amino acid. Glutathione + L-Amino acid <=> Cys-Gly + (5-L-Glutamyl)-L-amino acid (R01262, EC 2.3.2.2). Catalysed by gamma-glutamyltranspeptidase / glutathione hydrolase: ggt, CD58_17280, CD58_24965.
- Glutathione <=> R-S-Glutathione. RX + Glutathione <=> Halide + R-S-Glutathione (R03522, EC 2.5.1.18). Catalysed by glutathione S-transferase: CD58_12875, CD58_16650, CD58_17835, CD58_21270, CD58_21510, CD58_23605, CD58_28625, CD58_29665.
- R-S-Glutathione <=> R-S-Cysteinylglycine. R-S-Glutathione + H2O <=> R-S-Cysteinylglycine + L-Glutamate (R03916, EC 2.3.2.2). Catalysed by gamma-glutamyltranspeptidase / glutathione hydrolase: ggt, CD58_17280, CD58_24965.
- R-S-Cysteinylglycine <=> S-Substituted L-cysteine. R-S-Cysteinylglycine + H2O <=> S-Substituted L-cysteine + Glycine (R04951, EC 3.4.11.1, 3.4.11.2). Catalysed by leucyl aminopeptidase: CD58_24145; aminopeptidase N: pepN.
- Glutathione disulfide <=> Glutathione. 2 Glutathione + NADP+ <=> Glutathione disulfide + NADPH + H+ (R00115, EC 1.8.1.7). Catalysed by glutathione reductase (NADPH): CD58_11975.
- Glutathione <=> 5-Oxoproline + Cys-Gly. Glutathione <=> Cys-Gly + 5-Oxoproline (R11861, EC 4.3.2.7). Catalysed by glutathione-specific gamma-glutamylcyclotransferase: CD58_28435.
- Glutathione disulfide <=> Glutathione. Hydrogen peroxide + 2 Glutathione <=> Glutathione disulfide + 2 H2O (R00274, EC 1.11.1.9). Catalysed by glutathione peroxidase: CD58_04735, CD58_09065, CD58_22360.
- L-Fuculose 1-phosphate <=> Glycerone phosphate. L-Fuculose 1-phosphate <=> Glycerone phosphate + (S)-Lactaldehyde (R02262, EC 4.1.2.17). Catalysed by L-fuculose-phosphate aldolase: CD58_05300.
- L-Fucose <=> L-Fucono-1,5-lactone. L-Fucose + NAD+ <=> L-Fucono-1,5-lactone + NADH + H+ (R08926, EC 1.1.1.122). Catalysed by D-threo-aldose 1-dehydrogenase: CD58_18035.
- L-Fucono-1,5-lactone <=> L-Fuconate. L-Fucono-1,5-lactone + H2O <=> L-Fuconate (R10689, EC 3.1.1.120). Catalysed by L-fucono-1,5-lactonase: CD58_18030.
- Nitroalkane <=> Nitrite. Ethylnitronate + Oxygen + Reduced FMN <=> Acetaldehyde + Nitrite + FMN + H2O (R00025, EC 1.13.12.16). Catalysed by nitronate monooxygenase: CD58_11910, CD58_26835.
- Peptide <=> L-Proline. Peptide + H2O <=> L-Proline + Peptide (R00135, EC 3.4.11.5). Catalysed by proline iminopeptidase: CD58_01905.
- (R)-Malate <=> Pyruvate. (R)-Malate + NAD+ <=> Pyruvate + CO2 + NADH + H+ (R00215, EC 1.1.1.83). Catalysed by tartrate dehydrogenase/decarboxylase / D-malate dehydrogenase: CD58_18165.
- 4-Hydroxy-2-oxoglutarate <=> Glyoxylate. 4-Hydroxy-2-oxoglutarate <=> Pyruvate + Glyoxylate (R00470, EC 4.1.3.42). Catalysed by 2-dehydro-3-deoxyphosphogluconate aldolase / (4S)-4-hydroxy-2-oxoglutarate aldolase: CD58_06865.
- L-Asparagine <=> L-Aspartate. L-Asparagine + H2O <=> L-Aspartate + Ammonia (R00485, EC 3.5.1.1, 3.5.1.38). Catalysed by L-asparaginase: CD58_29410; glutamin-(asparagin-)ase: CD58_10640.
- Nitrile <=> Ammonia. Nitrile + 2 H2O <=> Carboxylate + Ammonia (R00540, EC 3.5.5.1). Catalysed by nitrilase: CD58_13470.
- L-Asparagine <=> L-Aspartate. ATP + L-Aspartate + L-Glutamine + H2O <=> AMP + Diphosphate + L-Asparagine + L-Glutamate (R00578, EC 6.3.5.4). Catalysed by asparagine synthase (glutamine-hydrolysing): CD58_08540.
- ITP <=> IMP. ITP + H2O <=> IMP + Diphosphate (R00720, EC 3.6.1.66). Catalysed by XTP/dITP diphosphohydrolase: CD58_27975; nucleoside triphosphate diphosphatase: CD58_22490.
- ITP <=> IDP. ATP + IDP <=> ADP + ITP (R00722, EC 2.7.4.6). Catalysed by nucleoside-diphosphate kinase: CD58_05450.
- Ethanol <=> Acetaldehyde. Ethanol + NADP+ <=> Acetaldehyde + NADPH + H+ (R00746, EC 1.1.1.2). Catalysed by alcohol dehydrogenase (NADP+): CD58_21240.
- Ethanol <=> Acetaldehyde. Ethanol + NAD+ <=> Acetaldehyde + NADH + H+ (R00754, EC 1.1.1.1). Catalysed by S-(hydroxymethyl)glutathione dehydrogenase / alcohol dehydrogenase: CD58_06175; alcohol dehydrogenase, propanol-preferring: CD58_16720; alcohol dehydrogenase: CD58_07280.
- Mannitol <=> D-Fructose. Mannitol + NAD+ <=> D-Fructose + NADH + H+ (R00868, EC 1.1.1.67). Catalysed by mannitol 2-dehydrogenase: CD58_13690.
- D-Sorbitol <=> D-Fructose. D-Sorbitol + NAD+ <=> D-Fructose + NADH + H+ (R00875, EC 1.1.1.-). Catalysed by galactitol 2-dehydrogenase / sorbitol dehydrogenase: CD58_14260.
- D-Ribose <=> D-Ribose 5-phosphate. ATP + D-Ribose <=> ADP + D-Ribose 5-phosphate (R01051, EC 2.7.1.15). Catalysed by ribokinase: CD58_10670.
- ADP-ribose <=> D-Ribose 5-phosphate. ADP-ribose + H2O <=> AMP + D-Ribose 5-phosphate (R01054, EC 3.6.1.13, 3.6.1.-). Catalysed by ADP-ribose diphosphatase: CD58_02680; ADP compounds hydrolase: CD58_01410.
- O-Acetyl-L-homoserine <=> L-Homocysteine. O-Acetyl-L-homoserine + Hydrogen sulfide <=> L-Homocysteine + Acetate (R01287, EC 2.5.1.49). Catalysed by O-acetylhomoserine (thiol)-lyase: CD58_19085.
- Acyl-[acyl-carrier protein] <=> trans-2,3-Dehydroacyl-[acyl-carrier protein]. Acyl-[acyl-carrier protein] + NADP+ <=> trans-2,3-Dehydroacyl-[acyl-carrier protein] + NADPH + H+ (R01404, EC 1.3.1.10). Catalysed by enoyl-[acyl-carrier protein] reductase I: CD58_12685.
- 5-Methylcytosine <=> Thymine. 5-Methylcytosine + H2O <=> Thymine + Ammonia (R01411, EC 3.5.4.1). Catalysed by cytosine/creatinine deaminase: CD58_09940.
- D-Xylonate <=> 2-Dehydro-3-deoxy-D-xylonate. D-Xylonate <=> 2-Dehydro-3-deoxy-D-xylonate + H2O (R02429, EC 4.2.1.82). Catalysed by xylonate dehydratase: CD58_17420.
- D-Xylose <=> D-Xylulose (R01432, EC 5.3.1.5). Catalysed by xylose isomerase: CD58_16395.
- Cob(I)alamin <=> Cobamide coenzyme. ATP + Cob(I)alamin <=> Triphosphate + Cobamide coenzyme (R01492, EC 2.5.1.17). Catalysed by cob(I)alamin adenosyltransferase: CD58_23595; cob(I)alamin adenosyltransferase: CD58_22425.
- 2-Amino-2-deoxy-D-gluconate <=> 2-Dehydro-3-deoxy-D-gluconate. 2-Amino-2-deoxy-D-gluconate <=> 2-Dehydro-3-deoxy-D-gluconate + Ammonia (R01544, EC 4.3.1.9). Catalysed by glucosaminate ammonia-lyase: CD58_04760.
- Deoxycytidine <=> dCMP. dCMP + H2O <=> Deoxycytidine + Orthophosphate (R01664, EC 3.1.3.5). Catalysed by 5'-nucleotidase: CD58_08950; 5'/3'-nucleotidase: CD58_06195.
- Pyridoxal <=> Pyridoxamine. Pyridoxamine + H2O + Oxygen <=> Pyridoxal + Ammonia + Hydrogen peroxide (R01710, EC 1.4.3.5). Catalysed by pyridoxamine 5'-phosphate oxidase: CD58_06610, CD58_13110.
- Pyridoxal <=> Pyridoxine. Pyridoxine + Oxygen <=> Pyridoxal + Hydrogen peroxide (R01711, EC 1.4.3.5). Catalysed by pyridoxamine 5'-phosphate oxidase: CD58_06610, CD58_13110.
- (R)-S-Lactoylglutathione <=> (R)-Lactate. (R)-S-Lactoylglutathione + H2O <=> Glutathione + (R)-Lactate (R01736, EC 3.1.2.6). Catalysed by hydroxyacylglutathione hydrolase: CD58_12720.
